Cysteine Metabolism in an organism or community that the file does not name
Subsystem of YT_bin_21_pep (JianfengLiu1/Biohydrogen_GEMs_iMeta), a genome-scale metabolic model of an organism or community that the file does not name. It holds 6 reactions and 6 genes.
The model file names no subsystems; reactions are grouped by the subsystem or pathway that their identifiers have in BiGG, VMH, KEGG or MetaCyc, so a group may be only a fragment of its pathway.

1. Alanyl aminopeptidase (cys-gly), EC 3.4.11.1, 3.4.11.2, 3.4.11.23, 3.4.13.-, 3.4.13.18
   Cys Gly + H2O => L-Cysteine + Glycine  (cytosol)
   Genes: YT_bin_21_GM000133 or (YT_bin_21_GM000358 and YT_bin_21_GM001133)

2. Cysteine Desulfhydrase, EC 4.4.1.1, 4.4.1.28, 4.4.1.8
   L-Cysteine + H2O => Hydrogen sulfide + Ammonium + Pyruvate  (cytosol)
   Genes: YT_bin_21_GM001078

3. Cysteine synthase, EC 2.5.1.47, 2.5.1.65
   O-Acetyl-L-serine + Hydrogen sulfide => Acetate + L-Cysteine + H+  (cytosol)
   Genes: YT_bin_21_GM000881

4. 3',5'-bisphosphate nucleotidase, EC 3.1.3.7, 3.1.3.97
   H2O + Adenosine 3',5'-bisphosphate => AMP + Phosphate  (cytosol)
   Genes: YT_bin_21_GM000643

5. Serine O-acetyltransferase, EC 2.3.1.30
   Acetyl-CoA + L-Serine <=> O-Acetyl-L-serine + CoA  (cytosol)

6. Sulfite reductase (NADPH2), EC 1.8.1.2
   5 H+ + 3 NADPH + Sulfite => 3 H2O + Hydrogen sulfide + 3 NADP+  (cytosol)